Organism: Mus musculus
Category: Metabolic
Propagated by homology from PW026695

Summary
A triglyceride (TG, triacylglycerol, TAG, or triacylglyceride) is an ester derived from glycerol and three fatty acids. Triglycerides are the main constituents of body fat in humans and other animals, as well as vegetable fat. They are also present in the blood to enable the bidirectional transference of adipose fat and blood glucose from the liver, and are a major component of human skin oils. (Wikipedia) De novo biosynthesis of triglycerides is also known as the phosphatidic acid pathway, and it is mainly associated with the liver and adipose tissue. All membrane-localized enzymes are coloured dark green in the image. First, dihydroxyacetone phosphate (or glycerone phosphate) from glycolysis is used by the cytosolic enzyme glycerol-3-phosphate dehydrogenase [NAD(+)] to synthesize sn-glycerol 3-phosphate. Second, the mitochondrial outer membrane enzyme glycerol-3-phosphate acyltransferase esterifies an acyl-group to the sn-1 position of sn-glycerol 3-phosphate to form 1-acyl-sn-glycerol 3-phosphate (lysophosphatidic acid or LPA). The next three steps are localized to the endoplasmic reticulum membrane. The enzyme 1-acyl-sn-glycerol-3-phosphate acyltransferase converts LPA into phosphatidic acid (1,2-diacyl-sn-glycerol 3-phosphate) by esterifying an acyl-group to the sn-2 position of the glycerol backbone. Next, magnesium-dependent phosphatidate phosphatase catalyzes the conversion of phosphatidic acid into diacylglycerol. Last, the enzyme diacylglycerol O-acyltransferase synthesizes triacylglycerol from diacylglycerol and a fatty acyl-CoA.

Proteins
Glycerol-3-phosphate dehydrogenase [NAD(+)], cytoplasmic (Gpd1, P13707); Glycerol-3-phosphate dehydrogenase [NAD(+)], cytoplasmic (Gpd1, Q5DTS5); Glycerol-3-phosphate acyltransferase; 1-acyl-sn-glycerol-3-phosphate acyltransferase

Genes in the diagram
Gpam, Agpat1, Lpin1, Dgat1

Metabolites
Coenzyme A; DG(18:4(6Z,9Z,12Z,15Z)/18:1(9Z)/0:0); Dihydroxyacetone phosphate; Eicosapentaenoyl-CoA; Glycerol 3-phosphate; Hydrogen Ion; LysoPA(18:4(6Z,9Z,12Z,15Z)/0:0); NAD; NADH; Oleoyl-CoA; PA(18:4(6Z,9Z,12Z,15Z)/18:1(9Z)); Phosphate; Stearidonoyl-CoA; TG(18:4(6Z,9Z,12Z,15Z)/18:1(9Z)/20:5(5Z,8Z,11Z,14Z,17Z)); Water

Reactions among these elements
1. Dihydroxyacetone phosphate + NADH => Glycerol 3-phosphate + NAD; catalysed by Glycerol-3-phosphate dehydrogenase [NAD(+)], cytoplasmic (Gpd1)
2. Stearidonoyl-CoA + Glycerol 3-phosphate => Coenzyme A + LysoPA(18:4(6Z,9Z,12Z,15Z)/0:0); catalysed by Glycerol-3-phosphate acyltransferase (Gpam)
3. LysoPA(18:4(6Z,9Z,12Z,15Z)/0:0) + Oleoyl-CoA => Coenzyme A + PA(18:4(6Z,9Z,12Z,15Z)/18:1(9Z)); catalysed by 1-Acyl-sn-glycerol-3-phosphate acyltransferase
4. PA(18:4(6Z,9Z,12Z,15Z)/18:1(9Z)) + Water => DG(18:4(6Z,9Z,12Z,15Z)/18:1(9Z)/0:0) + Phosphate; catalysed by Phosphatidate phosphatase
5. DG(18:4(6Z,9Z,12Z,15Z)/18:1(9Z)/0:0) + Eicosapentaenoyl-CoA => TG(18:4(6Z,9Z,12Z,15Z)/18:1(9Z)/20:5(5Z,8Z,11Z,14Z,17Z)) + Coenzyme A; catalysed by Diacylglycerol O-acyltransferase

Pathway: De Novo Triacylglycerol Biosynthesis TG(18:4(6Z,9Z,12Z,15Z)/18:1(9Z)/20:5(5Z,8Z,11Z,14Z,17Z)) (PW140493)